Nitrogen metabolism in an organism or community that the file does not name
Subsystem of bc1001 (lanl/metconsin), a genome-scale metabolic model of an organism or community that the file does not name. It holds 3 reactions.
The model file names no subsystems; reactions are grouped by the subsystem or pathway that their identifiers have in BiGG, VMH, KEGG or MetaCyc, so a group may be only a fragment of its pathway.

reaction | equation | compartment | EC | gene rule | PMID
rxn05064_c0: carbamate hydro-lyase | 2 H+ + Carbamate => CO2 + NH3 | cytosol | 3.5.1.110, 4.2.1.104 | - | -
rxn00569_c0: Nitrite reductase (NAD(P)H) | 3 NADP + 2 H2O + NH3 => 3 NADPH + Nitrite + 5 H+ | cytosol | 1.7.1.4 | - | -
rxn13648_c0: nitrite Reductase (Menaquinole-8, periplasm) | 3 Menaquinol 8 + 2 H+ + Nitrite => NH3 + 3 Menaquinone 8 + 2 H2O | cytosol | - | - | -